Organism: Bos taurus
Category: Metabolic
Propagated by homology from PW038479

## Description
A triglyceride (TG, triacylglycerol, TAG, or triacylglyceride) is an ester derived from glycerol and three fatty acids. Triglycerides are the main constituents of body fat in humans and other animals, as well as vegetable fat. They are also present in the blood to enable the bidirectional transference of adipose fat and blood glucose from the liver, and are a major component of human skin oils. (Wikipedia) De novo biosynthesis of triglycerides is also known as the phosphatidic acid pathway, and it is mainly associated with the liver and adipose tissue. All membrane-localized enzymes are coloured dark green in the image. First, dihydroxyacetone phosphate (or glycerone phosphate) from glycolysis is used by the cytosolic enzyme glycerol-3-phosphate dehydrogenase [NAD(+)] to synthesize sn-glycerol 3-phosphate. Second, the mitochondrial outer membrane enzyme glycerol-3-phosphate acyltransferase esterifies an acyl-group to the sn-1 position of sn-glycerol 3-phosphate to form 1-acyl-sn-glycerol 3-phosphate (lysophosphatidic acid or LPA). The next three steps are localized to the endoplasmic reticulum membrane. The enzyme 1-acyl-sn-glycerol-3-phosphate acyltransferase converts LPA into phosphatidic acid (1,2-diacyl-sn-glycerol 3-phosphate) by esterifying an acyl-group to the sn-2 position of the glycerol backbone. Next, magnesium-dependent phosphatidate phosphatase catalyzes the conversion of phosphatidic acid into diacylglycerol. Last, the enzyme diacylglycerol O-acyltransferase synthesizes triacylglycerol from diacylglycerol and a fatty acyl-CoA.

## Reactions among these elements
1. Dihydroxyacetone phosphate + NADH => Glycerol 3-phosphate + NAD; catalysed by Glycerol-3-phosphate dehydrogenase [NAD(+)], cytoplasmic (GPD1)
2. Octanoyl-CoA + Glycerol 3-phosphate => Coenzyme A + LysoPA(8:0/0:0); catalysed by Glycerol-3-phosphate acyltransferase (GNPAT)
3. LysoPA(8:0/0:0) + Isotetradecanoyl-CoA => Coenzyme A + PA(8:0/i-14:0); catalysed by 1-Acyl-sn-glycerol-3-phosphate acyltransferase (AGPAT1)
4. PA(8:0/i-14:0) + Water => DG(8:0/i-14:0/0:0) + Phosphate; catalysed by Phosphatidate phosphatase
5. DG(8:0/i-14:0/0:0) + Lauroyl-CoA => TG(8:0/i-14:0/12:0) + Coenzyme A; catalysed by Diacylglycerol O-acyltransferase

## Proteins
Glycerol-3-phosphate dehydrogenase [NAD(+)], cytoplasmic (GPD1, Q5EA88)

## Metabolites
Coenzyme A; DG(8:0/i-14:0/0:0); Dihydroxyacetone phosphate; Glycerol 3-phosphate; Hydrogen Ion; Isotetradecanoyl-CoA; Lauroyl-CoA; LysoPA(8:0/0:0); NAD; NADH; Octanoyl-CoA; PA(8:0/i-14:0); Phosphate; TG(8:0/i-14:0/12:0); Water

Pathway: De Novo Triacylglycerol Biosynthesis TG(8:0/i-14:0/12:0) (PW163881)